1319.3 (emmamglass/Bacterial_Pathogens_GENRE_Database): genome-scale metabolic model of Streptococcus sp. 'group B'
File 1319.3.sbml in the GitHub repository emmamglass/Bacterial_Pathogens_GENRE_Database.

The model has 1083 reactions, 1165 metabolites and 827 genes. Metabolites by compartment: cytosol 1124, extracellular 41.
The model file names no subsystems; reactions are grouped by the subsystem or pathway that their identifiers have in BiGG, VMH, KEGG or MetaCyc, so a group may be only a fragment of its pathway.

Subsystems (reactions, genes):
- Reactions with no subsystem: 136, 133
- Purine metabolism: 87, 99
- Pyrimidine metabolism: 71, 77
- Exchange and demand reactions: 43, 0
- Fatty acid biosynthesis: 39, 20
- Transport: 38, 0
- Glycolysis / Gluconeogenesis: 27, 42
- Aminoacyl-tRNA biosynthesis: 21, 32
- Metabolism of xenobiotics by cytochrome P450: 21, 7
- Cysteine and methionine metabolism: 20, 30
- Pentose phosphate pathway: 18, 33
- Glycine, serine and threonine metabolism: 18, 24
- Amino sugar and nucleotide sugar metabolism: 18, 20
- Starch and sucrose metabolism: 18, 24
- Galactose metabolism: 17, 26
- Porphyrin and chlorophyll metabolism: 17, 14
- Glycerophospholipid metabolism: 16, 9
- Fatty acid elongation: 15, 3
- Phenylalanine metabolism: 15, 18
- Valine, leucine and isoleucine degradation: 15, 5
- Arginine and proline metabolism: 15, 25
- Nicotinate and nicotinamide metabolism: 15, 20
- Ubiquinone and other terpenoid-quinone biosynthesis: 15, 6
- Folate biosynthesis: 15, 11
- Phenylalanine, tyrosine and tryptophan biosynthesis: 14, 18
- Alanine, aspartate and glutamate metabolism: 13, 20
- One carbon pool by folate: 13, 11
- Terpenoid backbone biosynthesis: 13, 12
- Pentose and glucuronate interconversions: 12, 12
- Peptidoglycan biosynthesis: 11, 22
- Fructose and mannose metabolism: 10, 19
- Pantothenate and CoA biosynthesis: 10, 9
- Riboflavin metabolism: 10, 18
- Glycerolipid metabolism: 10, 15
- Drug metabolism - other enzymes: 10, 11
- Pyruvate metabolism: 9, 17
- Methane metabolism: 9, 8
- Selenocompound metabolism: 8, 23
- Thiamine metabolism: 8, 7
- Limonene and pinene degradation: 8, 4
- Vitamin B6 metabolism: 8, 5
- Benzoate degradation: 7, 7
- Xylene degradation: 7, 4
- Streptomycin biosynthesis: 6, 8
- Lysine biosynthesis: 6, 10
- Butanoate metabolism: 6, 3
- Fluorobenzoate degradation: 6, 1
- Glyoxylate and dicarboxylate metabolism: 5, 12
- Aminobenzoate degradation: 5, 8
- Fatty Acid Degradation: 4, 7
- Drug metabolism - cytochrome P450: 4, 5
- Propanoate metabolism: 4, 6
- Glutathione metabolism: 4, 5
- Chloroalkane and chloroalkene degradation: 4, 5
- Inositol phosphate metabolism: 4, 3
- Valine, leucine and isoleucine biosynthesis: 4, 4
- Sulfur metabolism: 3, 4
- Biotin metabolism: 3, 2
- D-Alanine metabolism: 3, 6
- D-Glutamine and D-glutamate metabolism: 3, 4
- Carbon fixation in photosynthetic organisms: 3, 6
- Nitrogen metabolism: 3, 9
- Nitrotoluene degradation: 3, 2
- Synthesis and degradation of ketone bodies: 3, 1
- Sphingolipid metabolism: 3, 3
- Histidine metabolism: 3, 2
- Biosynthesis of type II polyketide products: 2, 1
- Styrene degradation: 2, 6
- Tryptophan metabolism: 2, 5
- Ascorbate and aldarate metabolism: 2, 8
- Penicillin and cephalosporin biosynthesis: 2, 3
- Lipoic acid metabolism: 2, 3
- Naphthalene degradation: 2, 4
- Lipopolysaccharide biosynthesis: 2, 2
- Carotenoid biosynthesis: 2, 1
- Taurine and hypotaurine metabolism: 2, 2
- Phenylpropanoid biosynthesis: 2, 2
- Cyanoamino acid metabolism: 2, 1
- peptidoglycan biosynthesis II (staphylococci): 2, 0
- muropeptide degradation: 2, 0
- yersiniabactin biosynthesis: 2, 0
- beta-Alanine metabolism: 1, 1
- unsaturated, even numbered fatty acid beta-oxidation: 1, 1
- glycerol degradation V: 1, 5
- superpathway of seleno-compound metabolism: 1, 1
- ribose phosphorylation: 1, 1
- pyruvate fermentation to acetate and lactate I: 1, 6
- Butirosin and neomycin biosynthesis: 1, 1
- Biosynthesis of ansamycins: 1, 4
- N-Glycan biosynthesis: 1, 2
- molybdenum cofactor biosynthesis: 1, 3
- Glycosphingolipid biosynthesis - ganglio series: 1, 2
- superpathway of cytosolic glycolysis (plants), pyruvate dehydrogenase and TCA cycle: 1, 3
- Tyrosine metabolism: 1, 4
- Retinol metabolism: 1, 4
- Lysine degradation: 1, 1
- Steroid hormone biosynthesis: 1, 1
- Citrate cycle (TCA cycle): 1, 2
- trehalose degradation I (low osmolarity): 1, 1
- superpathway of (Kdo)2-lipid A biosynthesis: 1, 1
- Caprolactam degradation: 1, 2
- Chlorocyclohexane and chlorobenzene degradation: 1, 2
- Phosphonate and phosphinate metabolism: 1, 1
- Biosynthesis of unsaturated fatty acids: 1, 3
- base-degraded thiamine salvage: 1, 1
- enterobacterial common antigen biosynthesis: 1, 1
- cyanate degradation: 1, 1
- Flavone and flavonol biosynthesis: 1, 1
- Zeatin biosynthesis: 1, 1
- Geraniol degradation: 1, 1
- superpathway of histidine, purine, and pyrimidine biosynthesis: 1, 0
- poly(ribitol phosphate) wall teichoic acid biosynthesis I (B. subtilis): 1, 0
- salicylate degradation III: 1, 0
- L-proline biosynthesis II (from arginine): 1, 0
- 2,4-dinitrotoluene degradation: 1, 0
- superpathway of coenzyme A biosynthesis III (mammals): 1, 0
- lovastatin biosynthesis: 1, 0
- nitrogen fixation II (flavodoxin): 1, 0
- 1,3-propanediol biosynthesis (engineered): 1, 0
- hydrogen production I: 1, 0
- nitrite-dependent anaerobic methane oxidation: 1, 0
- archaetidylserine and archaetidylethanolamine biosynthesis: 1, 0

Biomass reaction Biomass Reaction: 0.4 Protein biosynthesis + 0.15 RNA transcription + 0.05 DNA replication + 0.05 Lipid + 0.2 Cell Wall polymer + 0.2 Cofactor Pool + 20 H2O + 20 ATP => Biomass + 20 ADP + 20 Phosphate